Pyruvate metabolism in Borrelia afzelii (strain PKo)
Subsystem of Path2Models BMID000000141021, a genome-scale metabolic model of Borrelia afzelii (strain PKo). It holds 11 reactions and 7 genes.
The model assigns no subsystems; reactions are grouped by the KEGG pathway of their KEGG reaction, so a group may be only a fragment of its pathway. Arrows are two-way because the pipeline did not curate directions.

- H(+) + NADH(2-) + pyruvate <-> (S)-lactate + NAD(+) in the intracellular. (S)-Lactate:NAD+ oxidoreductase (EC 1.1.1.27), encoded by BAPKO_0088.
- 2 H(+) + pyruvate + 2 ferrocytochrome c <-> (S)-lactate + 2 ferricytochrome c in the intracellular. (S)-Lactate:ferricytochrome-c 2-oxidoreductase (EC 1.1.2.3), encoded by BAPKO_0088.
- pyruvate + (S)-malate <-> (S)-lactate + oxaloacetate in the intracellular. (S)-Lactate:oxaloacetate oxidoreductase (EC 1.1.99.7), encoded by BAPKO_0088.
- pyruvate + ATP <-> H(+) + ADP + phosphoenolpyruvate in the intracellular. ATP:pyruvate 2-O-phosphotransferase (EC 2.7.1.40), encoded by BAPKO_0357 or BAPKO_0492.
- pyruvate + ribonucleoside triphosphate <-> ribonucleoside diphosphate + phosphoenolpyruvate in the intracellular. NTP:pyruvate O2-phosphotransferase (EC 2.7.1.40), encoded by BAPKO_0357.
- H2O + pyruvate + ATP <-> 2 H(+) + AMP + phosphoenolpyruvate + phosphate in the intracellular. ATP:pyruvate,water phosphotransferase (EC 2.7.9.2), encoded by BAPKO_0357.
- CoA + acetoacetyl-CoA(4-) <-> 2 acetyl-CoA(4-) in the intracellular. Acetyl-CoA:acetyl-CoA C-acetyltransferase (EC 2.3.1.16, 2.3.1.9), encoded by BAPKO_0110.
- CoA + acetyl phosphate(2-) <-> acetyl-CoA(4-) + phosphate in the intracellular. acetyl-CoA:phosphate acetyltransferase (EC 2.3.1.8), encoded by BAPKO_0620.
- acetyl phosphate(2-) + ADP <-> acetate + ATP in the intracellular. ATP:acetate phosphotransferase (EC 2.7.2.1, 2.7.2.15), encoded by BAPKO_0662.
- H2O + acetyl phosphate(2-) <-> H(+) + acetate + phosphate in the intracellular. Acetyl phosphate phosphohydrolase (EC 3.6.1.7), encoded by BAPKO_5000.
- acetyl phosphate(2-) + phosphate <-> diphosphate(3-) + acetate in the intracellular. diphosphate:acetate phosphotransferase (EC 2.7.2.12), encoded by BAPKO_0662.

Genes: BAPKO_0088, BAPKO_0357, BAPKO_0492, BAPKO_0110, BAPKO_0620, BAPKO_0662, BAPKO_5000